AGORA 1.03 Vibrio fluvialis PG41: Cholesterol metabolism
Organism: Vibrio fluvialis PG41
3 reactions and 3 genes.

- Dimethylallyl diphosphate + Isopentenyl diphosphate -> Geranyl diphosphate + Diphosphate in the cytosol. Dimethylallyltranstransferase (EC 2.5.1.1), encoded by g.210314.CDS.860 or g.210314.CDS.4023.
- Geranyl diphosphate + Isopentenyl diphosphate -> Farnesyl diphosphate + Diphosphate in the cytosol. Geranyltranstransferase (EC 2.5.1.10), encoded by g.210314.CDS.4023 or g.210314.CDS.860.
- lanosterol -> (S)-2,3-epoxysqualene in the cytosol. (S)-2,3-epoxysqualene synthase, encoded by g.210314.CDS.2270.

Genes: g.210314.CDS.860, g.210314.CDS.4023, g.210314.CDS.2270